AAA044O16 (celawson87/reverseEcology): Pyrimidine metabolism
Organism: an organism or community that the file does not name
26 reactions and 25 genes.
The model file names no subsystems; reactions are grouped by the subsystem or pathway that their identifiers have in BiGG, VMH, KEGG or MetaCyc, so a group may be only a fragment of its pathway.

1. (S)-Dihydroorotate:oxygen oxidoreductase (rxn01360_c), EC 1.3.3.1, 1.3.98.1
   S-Dihydroorotate + O2 → H2O2 + Orotate  (cytosol)
   Genes: AAA044O16_CDS_1540 and AAA044O16_CDS_1539

2. Orotidine-5'-phosphate:pyrophosphate phosphoribosyltransferase (rxn01362_c), EC 2.4.2.10
   PRPP + Orotate → PPi + Orotidylic acid  (cytosol)
   Genes: AAA044O16_CDS_2283

3. Orotidine-5'-phosphate carboxy-lyase (rxn00710_c), EC 4.1.1.23
   Orotidylic acid + H+ → UMP + CO2  (cytosol)
   Genes: AAA044O16_CDS_1538

4. Uridine 5'-monophosphate phosphohydrolase (rxn00708_c), EC 3.1.3.5
   H2O + UMP → Uridine + H+ + Phosphate  (cytosol)
   Genes: AAA044O16_CDS_1743

5. Cytidine-5'-monophosphate phosphohydrolase (rxn00363_c), EC 3.1.3.5, 3.1.3.91
   H2O + CMP → Phosphate + Cytidine + H+  (cytosol)
   Genes: AAA044O16_CDS_1743

6. Cytidine aminohydrolase (rxn01368_c), EC 3.5.4.5
   H+ + H2O + Cytidine → Uridine + NH3  (cytosol)
   Genes: AAA044O16_CDS_1627

7. 2'-Deoxycytidine 5'-monophosphate phosphohydrolase (rxn01218_c), EC 3.1.3.-, 3.1.3.5
   H2O + dCMP → Deoxycytidine + H+ + Phosphate  (cytosol)
   Genes: AAA044O16_CDS_1743

8. Deoxycytidine aminohydrolase (rxn01800_c), EC 3.5.4.14, 3.5.4.5
   H2O + H+ + Deoxycytidine → Deoxyuridine + NH3  (cytosol)
   Genes: AAA044O16_CDS_1627

9. ATP:deoxyuridine 5'-phosphotransferase (rxn01518_c), EC 2.7.1.21
   Deoxyuridine + ATP ⇌ dUMP + ADP  (cytosol)
   Genes: AAA044O16_CDS_1518

10. 5'-nucleotidase (dUMP) (rxn01521_c), EC 3.1.3.5
   dUMP + H2O → Deoxyuridine + H+ + Phosphate  (cytosol)
   Genes: AAA044O16_CDS_1743

11. deoxyuridine:orthophosphate 2-deoxy-D-ribosyltransferase (rxn01799_c), EC 2.4.2.1, 2.4.2.23, 2.4.2.3
   H+ + Phosphate + Deoxyuridine ⇌ Uracil + deoxyribose-1-phosphate  (cytosol)
   Genes: AAA044O16_CDS_1620

12. UMP:pyrophosphate phosphoribosyltransferase (rxn00711_c), EC 2.4.2.9
   Uracil + PRPP → UMP + PPi  (cytosol)
   Genes: (AAA044O16_CDS_1755 or AAA044O16_CDS_2740) and AAA044O16_CDS_2740

13. Uracil hydro-lyase (adding D-ribose 5-phosphate) (rxn00776_c), EC 3.2.-.-, 4.2.1.70
   Uracil + ribose-5-phosphate → H2O + Pseudouridine 5'-phosphate  (cytosol)
   Genes: (AAA044O16_CDS_1673 and AAA044O16_CDS_2551) or unknown genes and AAA044O16_CDS_1402 and unknown gene and AAA044O16_CDS_1487)

14. Thymidine:orthophosphate deoxyribosyltransferase (rxn01146_c), EC 2.4.2.2, 2.4.2.4
   Thymidine + H+ + Phosphate ⇌ Thymine + deoxyribose-1-phosphate  (cytosol)
   Genes: AAA044O16_CDS_1626

15. (S)-Dihydroorotate amidohydrolase (rxn01465_c), EC 3.5.2.3
   S-Dihydroorotate + H2O ⇌ H+ + N-Carbamoyl-L-aspartate  (cytosol)
   Genes: AAA044O16_CDS_2742

16. dCTP aminohydrolase (rxn01672_c), EC 3.5.4.13
   H2O + dCTP + H+ → dUTP + NH3  (cytosol)
   Genes: AAA044O16_CDS_2293

17. dUTP nucleotidohydrolase (rxn01519_c), EC 3.6.1.19, 3.6.1.23
   dUTP + H2O → PPi + dUMP  (cytosol)
   Genes: AAA044O16_CDS_2617

18. Carbon-dioxide:L-glutamine amido-ligase (ADP-forming, (rxn00414_c), EC 6.3.5.5
   H2CO3 + H2O + 2 ATP + L-Glutamine → Phosphate + 2 ADP + Carbamoylphosphate + L-Glutamate + H+  (cytosol)
   Genes: AAA044O16_CDS_2743 and (AAA044O16_CDS_1541 or AAA044O16_CDS_2744)

19. Carbamoyl-phosphate:L-aspartate carbamoyltransferase (rxn01018_c), EC 2.1.3.2
   Carbamoylphosphate + L-Aspartate → 2 H+ + N-Carbamoyl-L-aspartate + Phosphate  (cytosol)
   Genes: AAA044O16_CDS_2741

20. TRDR (rxn05289_c), EC 1.6.4.5, 1.8.1.9
   trdox + H+ + NADPH ⇌ NADP + trdrd  (cytosol)
   Genes: AAA044O16_CDS_2313

21. ATP:thymidine 5'-phosphotransferase (rxn01143_c), EC 2.7.1.21
   ATP + Thymidine ⇌ dTMP + ADP  (cytosol)
   Genes: AAA044O16_CDS_1518

22. ATP:dTMP phosphotransferase (rxn01513_c), EC 2.7.4.12, 2.7.4.13, 2.7.4.9
   ATP + dTMP ⇌ dTDP + ADP  (cytosol)
   Genes: AAA044O16_CDS_2276

23. Thymidylate 5'-phosphohydrolase (rxn01145_c), EC 3.1.3.35, 3.1.3.5
   dTMP + H2O → Thymidine + H+ + Phosphate  (cytosol)
   Genes: AAA044O16_CDS_1743

24. UTP:ammonia ligase(ADP-forming) (rxn00410_c), EC 6.3.4.2
   ATP + NH3 + UTP ⇌ Phosphate + 2 H+ + ADP + CTP  (cytosol)
   Genes: AAA044O16_CDS_1481

25. CTP aminohydrolase (rxn00407_c), EC 3.5.4.13
   H2O + CTP + H+ → UTP + NH3  (cytosol)
   Genes: AAA044O16_CDS_2293

26. UTP:ammonia ligase(ADP-forming) (rxn00412_c), EC 6.3.4.2
   UTP + H2O + ATP + L-Glutamine → Phosphate + 2 H+ + L-Glutamate + ADP + CTP  (cytosol)
   Genes: AAA044O16_CDS_1481

Genes: AAA044O16_CDS_2741, AAA044O16_CDS_1518, AAA044O16_CDS_1538, AAA044O16_CDS_2617, AAA044O16_CDS_1627, AAA044O16_CDS_1481, AAA044O16_CDS_1755, AAA044O16_CDS_2740, AAA044O16_CDS_1673, AAA044O16_CDS_2551, AAA044O16_CDS_1402, AAA044O16_CDS_1487, AAA044O16_CDS_1540, AAA044O16_CDS_1539, AAA044O16_CDS_1743, AAA044O16_CDS_2276, AAA044O16_CDS_2742, AAA044O16_CDS_1626, AAA044O16_CDS_2293, AAA044O16_CDS_2743, AAA044O16_CDS_1541, AAA044O16_CDS_2744, AAA044O16_CDS_2313, AAA044O16_CDS_2283, AAA044O16_CDS_1620